One subsystem of GCA_013009555.1 (dienerlab/2026_strain_course), a genome-scale metabolic model of an organism or community that the file does not name: 21 reactions and 18 genes.

1. ATP:acetate phosphotransferase, EC 2.7.2.1
   ATP + Acetate <=> ADP + Acetylphosphate  (cytosol)
   Genes: CP046176_1_1664 or CP046176_1_3752
   KEGG R00315; MetaNetX MNXR95269

2. acetyl-CoA:phosphate acetyltransferase, EC 2.3.1.8
   Phosphate + Acetyl-CoA <=> CoA + Acetylphosphate  (cytosol)
   Genes: CP046176_1_3751
   KEGG R00230; MetaNetX MNXR103319

3. (S)-malate:NAD+ oxidoreductase, EC 1.1.1.37
   NAD + L-Malate <=> H+ + NADH + Oxaloacetate  (cytosol)
   Genes: CP046176_1_3502
   KEGG R00342; MetaNetX MNXR101439

4. (S)-Lactate:NAD+ oxidoreductase, EC 1.1.1.27
   NAD + L-Lactate <=> Pyruvate + H+ + NADH  (cytosol)
   Genes: CP046176_1_1714
   KEGG R00703; MetaNetX MNXR101040

5. Acetyl-CoA:formate C-acetyltransferase, EC 2.3.1.54
   Pyruvate + CoA => Acetyl-CoA + Formate  (cytosol)
   Genes: CP046176_1_1718 or CP046176_1_257
   KEGG R00212; MetaNetX MNXR102514

6. (R)-Methylmalonyl-CoA CoA-carbonylmutase, EC 5.4.99.2
   L-methylmalonyl-CoA <=> Succinyl-CoA  (cytosol)
   Genes: CP046176_1_3560
   KEGG R00833; MetaNetX MNXR101661

7. Propanoyl-CoA: succinate CoA-transferase, EC 2.8.3.27
   Succinate + Propionyl-CoA <=> Succinyl-CoA + Propionate  (cytosol)
   Genes: CP046176_1_4567
   MetaNetX MNXR123152

8. ATP:propanoate phosphotransferase, EC 2.7.2.15, 2.7.2.1
   ATP + Propionate <=> ADP + Propionyl phosphate  (cytosol)
   Genes: CP046176_1_1664 or CP046176_1_3752
   KEGG R01353; MetaNetX MNXR106946

9. (S)-malate hydro-lyase (fumarate-forming), EC 4.2.1.2
   L-Malate <=> H2O + Fumarate  (cytosol)
   Genes: CP046176_1_2900 or CP046176_1_585
   KEGG R01082; MetaNetX MNXR99705

10. fumarate reductase, EC 1.3.5.1
   Fumarate + Menaquinol 8 => Succinate + Menaquinone 8  (cytosol)
   Genes: CP046176_1_4500

11. fumarate reductase complex (i.e. FRD, involved in anaerobic respiration, repressed in aerobic respiration), EC 1.3.5.1
   Succinate + Ubiquinone-8 => Fumarate + Ubiquinol-8  (cytosol)
   Genes: CP046176_1_4500

12. fumarate reductase, EC 1.3.5.1
   Fumarate + 2-Demethylmenaquinol 8 => Succinate + 2-Demethylmenaquinone 8  (cytosol)
   Genes: CP046176_1_4500

13. Succinic dehydrogenase, EC 1.3.5.1
   Succinate + Ubiquinone-6 => Fumarate + Ubiquinol-6  (cytosol)
   Genes: CP046176_1_4500

14. fumarate reductase, EC 1.3.5.1
   Fumarate + Menaquinol6 => Succinate + Menaquinone6  (cytosol)
   Genes: CP046176_1_4500

15. succinate dehydrogenase (menaquinol 7:0 proton), EC 1.3.5.1
   Fumarate [cytosol] + mql7 [extracellular space] <=> Succinate [cytosol] + Menaquinone 7 [extracellular space]
   Genes: CP046176_1_4500

16. succinate dehydrogenase (methylmenaquinol 7: 0proton), EC 1.3.5.1
   Fumarate [cytosol] + methymenaquinol 7 [extracellular space] => Succinate [cytosol] + methylmenaquinone 7 [extracellular space]
   Genes: CP046176_1_4500

17. Methylmalonyl-CoA epimerase, EC 5.1.99.1
   L-methylmalonyl-CoA <=> D-methylmalonyl-CoA  (cytosol)
   KEGG R02765; MetaNetX MNXR101657

18. 3-Mercaptolactate:NAD+ oxidoreductase, EC 1.1.1.27
   NAD + 3-Mercaptolactate <=> H+ + NADH + Mercaptopyruvate  (cytosol)
   Genes: CP046176_1_1714
   KEGG R03104; MetaNetX MNXR107949

19. 3-(3,5-Diiodo-4-hydroxyphenyl)lactate:NAD+ oxidoreductase, EC 1.1.1.37
   NAD + 3-(3,5-Diiodo-4-hydroxyphenyl)lactate <=> H+ + NADH + 3,5-Diiodo-4-hydroxyphenylpyruvate  (cytosol)
   Genes: CP046176_1_3502
   KEGG R03431; MetaNetX MNXR108165

20. propanoyl-CoA:formate C-propanoyltransferase, EC 2.3.1.-, 2.3.1.54
   CoA + 2-Oxobutyrate => Formate + Propionyl-CoA  (cytosol)
   Genes: CP046176_1_1718
   KEGG R06987; MetaNetX MNXR102135

21. methylmalonyl-CoA carboxy-lyase, EC 4.1.1.9
   H+ + L-methylmalonyl-CoA => CO2 + Propionyl-CoA  (cytosol)
   Genes: ((CP046176_1_1271 or CP046176_1_713) and (CP046176_1_1274 or CP046176_1_2145 or CP046176_1_314)) or CP046176_1_4351

Subsystem: (S)-lactate fermentation to propanoate, acetate and hydrogen